One subsystem of AGORA 1.03 Bacteroides sp. 9_1_42FAA, a genome-scale metabolic model of Bacteroides sp. 9_1_42FAA: 16 reactions and 35 genes.

1. N-Acetylneuraminate lyase, EC 4.1.3.3
   N-acetylneuraminate → N-acetyl-D-mannosamine + pyruvate  (cytosol)
   Genes: 457395.6.peg.397

2. N-Acetylglucosamine 2-Epimerase, EC 5.1.3.8
   N-acetyl-D-glucosamine ⇌ N-acetyl-D-mannosamine  (cytosol)
   Genes: 457395.6.peg.398

3. UDP-N-acetyl-D-glucosamine 2-epimerase (Hydrolysis), EC 3.2.1.183, 5.1.3.14, 5.1.3.7
   H2O + UDP-N-acetyl-alpha-D-glucosamine(2-) ⇌ N-acetyl-D-mannosamine + H+ + UDP  (cytosol)
   Genes: 457395.6.peg.1306 or 457395.6.peg.2624 or 457395.6.peg.319 or 457395.6.peg.4228

4. Hexosaminidase, EC 3.2.1.52
   N,N-diacetylchitobiose + H2O ⇌ 2 N-acetyl-D-glucosamine  (cytosol)
   Genes: 457395.6.peg.2484 or 457395.6.peg.2735 or 457395.6.peg.3470 or 457395.6.peg.3724 or 457395.6.peg.3995 or (457395.6.peg.420 and 457395.6.peg.422) or 457395.6.peg.426 or 457395.6.peg.572 or 457395.6.peg.636

5. N-Acetylglucosamine Kinase, EC 2.7.1.59
   N-acetyl-D-glucosamine + ATP → N-acetyl-D-glucosamine 6-phosphate(2-) + ADP + H+  (cytosol)

6. N-Acetylglucosamine-6-Phosphate Deacetylase, EC 3.5.1.25
   N-acetyl-D-glucosamine 6-phosphate(2-) + H2O → acetate + D-Glucosamine 6-phosphate  (cytosol)
   Genes: 457395.6.peg.417 or 457395.6.peg.524

7. Glucosamine-6-Phosphate Deaminase, EC 3.5.99.6
   D-Glucosamine 6-phosphate + H2O → D-Fructose 6-phosphate + Ammonium  (cytosol)
   Genes: 457395.6.peg.400 and 457395.6.peg.401

8. Glutamine-Fructose-6-Phosphate Transaminase, EC 2.6.1.16
   D-Fructose 6-phosphate + L-glutamine → D-Glucosamine 6-phosphate + L-glutamate(1-)  (cytosol)
   Genes: 457395.6.peg.279

9. CDPglucose 4,6-hydro-lyase
   CDPglucose → CDP-4-dehydro-6-deoxy-D-glucose + H2O  (cytosol)
   Genes: 457395.6.peg.2764

10. UDP-N-Acetylglucosamine Diphosphorylase, EC 2.7.7.23
   N-Acetyl-D-glucosamine 1-phosphate + H+ + UTP → Diphosphate + UDP-N-acetyl-alpha-D-glucosamine(2-)  (cytosol)
   Genes: 457395.6.peg.240

11. UDP-N-acetylglucosamine 2-epimerase, EC 5.1.3.14
   UDP-N-acetyl-alpha-D-glucosamine(2-) ⇌ UDP-N-acetyl-D-mannosamine  (cytosol)
   Genes: 457395.6.peg.1306 or 457395.6.peg.2624 or 457395.6.peg.319 or 457395.6.peg.4228

12. beta-1,4-N-acetylmannosaminyltransferase
   UDP-N-acetyl-D-mannosamine + Undecaprenyl diphospho N-acetyl-glucosamine ⇌ N-Acetyl-beta-D-mannosaminyl-1,4-N-acetyl-D- glucosaminyldiphosphoundecaprenol + H+ + UDP  (cytosol)
   Genes: 457395.6.peg.1305 or 457395.6.peg.193 or (457395.6.peg.2292 and 457395.6.peg.2605) or 457395.6.peg.296

13. UDP-N-Acetylglucosamine 4-Epimerase, EC 5.1.3.2, 5.1.3.7
   UDP-N-acetyl-alpha-D-glucosamine(2-) ⇌ UDP-N-acetyl-D-galactosamine(2-)  (cytosol)
   Genes: 457395.6.peg.150 or 457395.6.peg.2080

14. UDP-N-acetylglucosamine acyltransferase, EC 2.3.1.129
   (R)-3-Hydroxytetradecanoyl-[acyl-carrier protein] + UDP-N-acetyl-alpha-D-glucosamine(2-) ⇌ acyl carrier protein + UDP-3-O-(3-hydroxytetradecanoyl)-N-acetylglucosamine  (cytosol)
   Genes: 457395.6.peg.2902 or 457395.6.peg.583

15. UDP-N-acetylglucosamine 1-carboxyvinyltransferase (EC 2.5.1.7)
   Phosphoenolpyruvate + UDP-N-acetyl-alpha-D-glucosamine(2-) ⇌ phosphate + UDP-N-acetyl-3-O-(1-carboxyvinyl)-D-glucosamine  (cytosol)
   Genes: 457395.6.peg.4343

16. UDPgalactopyranose mutase, EC 5.4.99.9
   UDP-D-galactose(2-) → UDP-D-galacto-1,4-furanose  (cytosol)
   Genes: 457395.6.peg.2082 or 457395.6.peg.824

Genes: 457395.6.peg.398, 457395.6.peg.397, 457395.6.peg.417, 457395.6.peg.524, 457395.6.peg.2484, 457395.6.peg.2735, 457395.6.peg.3470, 457395.6.peg.3724, 457395.6.peg.3995, 457395.6.peg.420, 457395.6.peg.422, 457395.6.peg.426, 457395.6.peg.572, 457395.6.peg.636, 457395.6.peg.2764, 457395.6.peg.400, 457395.6.peg.401, 457395.6.peg.279, 457395.6.peg.1305, 457395.6.peg.193, 457395.6.peg.2292, 457395.6.peg.2605, 457395.6.peg.296, 457395.6.peg.1306, 457395.6.peg.2624, 457395.6.peg.319, 457395.6.peg.4228, 457395.6.peg.150, 457395.6.peg.2080, 457395.6.peg.2902, 457395.6.peg.583, 457395.6.peg.4343, 457395.6.peg.240, 457395.6.peg.2082, 457395.6.peg.824

Subsystem: Aminosugar metabolism